SRR9221974.asm1 (Gibbons-Lab/2021_microbiome_course_data): Transport of unknown mechanism
Organism: an organism or community that the file does not name
6 reactions and 1 gene.
The model file names no subsystems; reactions are grouped by the subsystem or pathway that their identifiers have in BiGG, VMH, KEGG or MetaCyc, so a group may be only a fragment of its pathway.

1. Release of biotin across the basolatral membrane
   Biotin [cytosol] <-> Biotin [extracellular space]
   Genes: k79_78_56

2. DH23t
   2,3-Dihydroxybenzoate [cytosol] + H+ [cytosol] -> 2,3-dihydroxybenzoate [extracellular space]

3. HAMt
   Hydroxylamine [extracellular space] -> Hydroxylamine [cytosol]

4. IBTOLt
   Isobutanol [cytosol] -> Isobutanol [extracellular space]

5. Transport of (R)-Pantothenate
   (R)-Pantothenate [extracellular space] <-> (R)-Pantothenate [cytosol]

6. Thiamine transprot (passive - red blood cell)
   Thiamin [extracellular space] <-> Thiamin [cytosol]